Naphthalene degradation - Achromobacter sp. ES-001
KEGG pathway acha00626
Organism: Achromobacter sp. ES-001 (Prokaryotes > Bacteria > Betaproteobacteria > Achromobacter)
Genes are placed on KEGG's reference pathway by orthology. The organism may not use every step.
Class: Metabolism > Xenobiotics biodegradation and metabolism

[Reactions]
  Naphthalene => cis-1,2-Dihydronaphthalene-1,2-diol. Naphthalene + Oxygen + NADH + H+ <=> cis-1,2-Dihydronaphthalene-1,2-diol + NAD+ (R02968, EC 1.14.12.12). Catalysed by naphthalene 1,2-dioxygenase ferredoxin component: KYT87_04190.
  Salicylate => 2,5-Dihydroxybenzoate. Salicylate + NADH + Oxygen + H+ <=> 2,5-Dihydroxybenzoate + NAD+ + H2O (R07709, EC 1.14.13.172). Catalysed by naphthalene 1,2-dioxygenase ferredoxin component: KYT87_04190; salicylate 5-hydroxylase large subunit: KYT87_04200; salicylate 5-hydroxylase small subunit: KYT87_04195.
  Salicylate => 2,5-Dihydroxybenzoate. Salicylate + NADPH + Oxygen + H+ <=> 2,5-Dihydroxybenzoate + NADP+ + H2O (R07710, EC 1.14.13.172). Catalysed by naphthalene 1,2-dioxygenase ferredoxin component: KYT87_04190; salicylate 5-hydroxylase large subunit: KYT87_04200; salicylate 5-hydroxylase small subunit: KYT87_04195.
  1-Methylnaphthalene => cis-1,2-Dihydroxy-1,2-dihydro-8-methylnaphthalene. 1-Methylnaphthalene + Oxygen + NADH + H+ <=> cis-1,2-Dihydroxy-1,2-dihydro-8-methylnaphthalene + NAD+ (R06909, EC 1.14.12.12). Catalysed by naphthalene 1,2-dioxygenase ferredoxin component: KYT87_04190.
  1-Hydroxymethylnaphthalene => 1-Naphthaldehyde. 1-Hydroxymethylnaphthalene + NAD+ <=> 1-Naphthaldehyde + NADH + H+ (R06917, EC 1.1.1.1). Catalysed by S-(hydroxymethyl)glutathione dehydrogenase / alcohol dehydrogenase: KYT87_01380; alcohol dehydrogenase, propanol-preferring: KYT87_13865, adhP (KYT87_22435).
  (2-Naphthyl)methanol => 2-Naphthaldehyde. (2-Naphthyl)methanol + NAD+ <=> 2-Naphthaldehyde + NADH + H+ (R06927, EC 1.1.1.1). Catalysed by S-(hydroxymethyl)glutathione dehydrogenase / alcohol dehydrogenase: KYT87_01380; alcohol dehydrogenase, propanol-preferring: KYT87_13865, adhP.
  (2-Naphthyl)methanol => cis-1,2-Dihydroxy-1,2-dihydro-7-hydroxymethylnaphthalene. (2-Naphthyl)methanol + Oxygen + NADH + H+ <=> cis-1,2-Dihydroxy-1,2-dihydro-7-hydroxymethylnaphthalene + NAD+ (R06930, EC 1.14.12.12). Catalysed by naphthalene 1,2-dioxygenase ferredoxin component: KYT87_04190.
  2-Methylnaphthalene => cis-1,2-Dihydroxy-1,2-dihydro-7-methylnaphthalene. 2-Methylnaphthalene + Oxygen + NADH + H+ <=> cis-1,2-Dihydroxy-1,2-dihydro-7-methylnaphthalene + NAD+ (R06937, EC 1.14.12.12). Catalysed by naphthalene 1,2-dioxygenase ferredoxin component: KYT87_04190.
